Cardiolipin Biosynthesis CL(15:0/i-18:0/i-19:0/i-21:0) (SMP0279768, PW281564)

Organism: Mus musculus
Category: Metabolite Pathway / Metabolic
Propagated by homology from PW207102

Summary
Cardiolipin (CL) is an important component of the inner mitochondrial membrane where it constitutes about 20% of the total lipid composition. It is essential for the optimal function of numerous enzymes that are involved in mitochondrial energy metabolism (Wikipedia). Cardiolipin biosynthesis occurs mainly in the mitochondria, but there also exists an alternative synthesis route for CDP-diacylglycerol that takes place in the endoplasmic reticulum. This second route may supplement this pathway. All membrane-localized enzymes are coloured dark green in the image. First, dihydroxyacetone phosphate (or glycerone phosphate) from glycolysis is used by the cytosolic enzyme glycerol-3-phosphate dehydrogenase [NAD(+)] to synthesize sn-glycerol 3-phosphate. Second, the mitochondrial outer membrane enzyme glycerol-3-phosphate acyltransferase esterifies an acyl-group to the sn-1 position of sn-glycerol 3-phosphate to form 1-acyl-sn-glycerol 3-phosphate (lysophosphatidic acid or LPA). Third, the enzyme 1-acyl-sn-glycerol-3-phosphate acyltransferase converts LPA into phosphatidic acid (PA or 1,2-diacyl-sn-glycerol 3-phosphate) by esterifying an acyl-group to the sn-2 position of the glycerol backbone. PA is then transferred to the inner mitochondrial membrane to continue cardiolipin synthesis. Fourth, magnesium-dependent phosphatidate cytidylyltransferase catalyzes the conversion of PA into CDP-diacylglycerol. Fifth, CDP-diacylglycerol--glycerol-3-phosphate 3-phosphatidyltransferase synthesizes phosphatidylglycerophosphate (PGP). Sixth, phosphatidylglycerophosphatase and protein-tyrosine phosphatase dephosphorylates PGP to form phosphatidylglycerol (PG). Last, cardiolipin synthase catalyzes the synthesis of cardiolipin by transferring a phosphatidyl group from a second CDP-diacylglycerol to PG. It requires a divalent metal cation cofactor.

Proteins
Glycerol-3-phosphate dehydrogenase [NAD(+)], cytoplasmic (Gpd1, P13707); Glycerol-3-phosphate dehydrogenase [NAD(+)], cytoplasmic (Gpd1, Q5DTS5); 1-Acyl-sn-glycerol-3-phosphate acyltransferase epsilon (Agpat5, Q9D1E8); 1-acyl-sn-glycerol-3-phosphate acyltransferase epsilon (Agpat5, Q8CGN6); Phosphatidate cytidylyltransferase 2 (Cds2, Q99L43); Phosphatidate cytidylyltransferase 2 (Cds2, Q6NSU1); CDP-diacylglycerol--glycerol-3-phosphate 3-phosphatidyltransferase, mitochondrial (Pgs1, Q8BHF7); CDP-diacylglycerol--glycerol-3-phosphate 3-phosphatidyltransferase, mitochondrial (Pgs1, Q8R4R7); Phosphatidylglycerophosphatase and protein-tyrosine phosphatase 1 (Ptpmt1, Q66GT5); Phosphatidylglycerophosphatase and protein-tyrosine phosphatase 1 (Ptpmt1, Q9D622); Glycerol-3-phosphate acyltransferase; Cardiolipin synthase

Genes in the diagram
Gpam, Crls1

Metabolites
CDP-DG(i-19:0/i-21:0); Coenzyme A; Cytidine monophosphate; Cytidine triphosphate; Dihydroxyacetone phosphate; Glycerol 3-phosphate; Hydrogen Ion; Isooctadecanoyl-CoA; LysoPA(15:0/0:0); NAD; NADH; Pentadecanoyl-CoA; PG(16:0/16:0); Phosphate; Pyrophosphate; Water

Reactions among these elements
1. Dihydroxyacetone phosphate + NADH => Glycerol 3-phosphate + NAD; enzyme: Glycerol-3-phosphate dehydrogenase [NAD(+)], cytoplasmic (Gpd1)
2. Pentadecanoyl-CoA + Glycerol 3-phosphate => Coenzyme A + LysoPA(15:0/0:0); enzyme: Glycerol-3-phosphate acyltransferase (Gpam), glycerol-3-phosphate acyltransferase

References
PMID 3027100, PMID 3755721, PMID 3015943, PMID 1721057, PMID 16682971, PMID 16141072